One subsystem of asn_ana (SBRG/MetPath), a genome-scale metabolic model of Escherichia coli str. K-12 substr. MG1655: 14 reactions and 15 genes.

reaction | equation | compartment | EC | gene rule | PMID
D-serine dehydrogenase | NADP+ + D-Serine <=> 2-Aminomalonate semialdehyde + H+ + NADPH | cytosol | - | ydfG [b1539] | -
L-serine dehydrogenase | NADP+ + L-Serine <=> 2-Aminomalonate semialdehyde + H+ + NADPH | cytosol | 1.1.1.276 | ydfG [b1539] | -
Glycerate kinase | ATP + (R)-Glycerate => D-Glycerate 2-phosphate + ADP + H+ | cytosol | 2.7.1.165, 2.7.1.31 | garK [b3124] | -
N-methyltryptophan oxidase | N-Methyltryptophan + H2O + O2 => Formaldehyde + Hydrogen peroxide + L-Tryptophan | cytosol | 1.5.3.2 | solA [b1059] | -
Phosphoglycerate dehydrogenase | 3-Phospho-D-glycerate + NAD+ => 3-Phosphohydroxypyruvate + H+ + NADH | cytosol | 1.1.1.95 | serA [b2913] | -
Phosphoserine transaminase | 3-Phosphohydroxypyruvate + L-Glutamate => 2-Oxoglutarate + O-Phospho-L-serine | cytosol | 2.6.1.52 | serC [b0907] | -
Phosphoserine phosphatase (L-serine) | H2O + O-Phospho-L-serine => Phosphate + L-Serine | cytosol | 3.1.3.3 | serB [b4388] | -
Glycine hydroxymethyltransferase, reversible | L-Serine + 5,6,7,8-Tetrahydrofolate <=> Glycine + H2O + 5,10-Methylenetetrahydrofolate | cytosol | 2.1.2.1 | glyA [b2551] | -
Glycine C-acetyltransferase | Acetyl-CoA + Glycine <=> L-2-Amino-3-oxobutanoate + CoA | cytosol | 2.3.1.29, 2.3.1.37 | kbl [b3617] | -
L-serine deaminase | L-Serine => Ammonium + Pyruvate | cytosol | 4.3.1.15, 4.3.1.17, 4.3.1.19 | tdcG [b4471] or sdaA [b1814] or sdaB [b2797] or tnaA [b3708] | -
Phospho-L-serine phosphatase (periplasmic) | H2O + O-Phospho-L-serine => Phosphate + L-Serine | periplasm | 3.1.3.3 | aphA [b4055] | -
Sarcosine oxidase | H2O + O2 + Sarcosine => Formaldehyde + Glycine + Hydrogen peroxide | cytosol | 1.5.3.1 | solA [b1059] | -
D-serine deaminase | D-Serine => Ammonium + Pyruvate | cytosol | 4.3.1.18 | dsdA [b2366] | -
L-threonine dehydrogenase | NAD+ + L-Threonine => L-2-Amino-3-oxobutanoate + H+ + NADH | cytosol | 1.1.1.103 | tdh [b3616] | -

Genes: ydfG, glyA, kbl, garK, solA, serA, serC, serB, aphA, dsdA, tdcG, sdaA, sdaB, tnaA, tdh

Subsystem: Glycine and Serine Metabolism